Variovorax (asaldivar93/cobra): genome-scale metabolic model of an organism or community that the file does not name
File Vaax.xml in the GitHub repository asaldivar93/cobra.

The model has 1486 reactions, 1334 metabolites and 3097 genes. Metabolites by compartment: cytosol 1190, extracellular 95, periplasm 45, intramembrane 4.
The model file names no subsystems; reactions are grouped by the subsystem or pathway that their identifiers have in BiGG, VMH, KEGG or MetaCyc, so a group may be only a fragment of its pathway.

Subsystems (reactions, genes):
- Reactions with no subsystem: 1256, 2827
- Transport: 122, 275
- Exchange and demand reactions: 108, 0

Biomass reaction _BIOMASS_Vaax: 0.73224 Amino_Acids + 0.73224 FAME + 0.73224 Phospholipids + 0.73224 Intracellular_Metabolites + 0.73224 Cofactors + 0.73224 Peptidoglycan + 0.73224 RNA + 0.73224 DNA + 0.73224 Ectoine + 0.73224 Carbohydrates + 0.0063 ATP + 0.0063 H2O + 0.001 Nicotinamide adenine dinucleotide phosphate - reduced + 0.002 Nicotinamide adenine dinucleotide - reduced => biomass + 0.0063 ADP + 0.0063 Phosphate + 0.00772769 PROTON cy + 0.001 Nicotinamide adenine dinucleotide phosphate + 0.002 Nicotinamide adenine dinucleotide